A KEGG organism pathway
Organism: Arachis duranensis (Eukaryotes > Plants > Eudicots > Pea family)
Derived from the reference map by orthology, which does not show that the pathway is active here.
Only part of this genome's gene assignments is listed here. (part 9 of 12)

## Further reactions
- Thiosulfate <=> Sulfite. Thiosulfate + Cyanide ion <=> Sulfite + Thiocyanate (R01931, EC 2.8.1.1). Catalysed by thiosulfate/3-mercaptopyruvate sulfurtransferase: 107458633.
- Sulfate <=> Adenylyl sulfate. ADP + Sulfate <=> Orthophosphate + Adenylyl sulfate (R00530, EC 2.7.7.5). Catalysed by sulfate adenylyltransferase (ADP) / adenylylsulfatase: 107488224.
- ADP <=> AMP. ADP + H2O <=> AMP + Orthophosphate (R00122, EC 3.6.1.5). Catalysed by apyrase: 107489500; apyrase: 107470257, 107470258, 107471930, 107494537.
- AMP <=> Adenosine. ATP + Adenosine <=> ADP + AMP (R00185, EC 2.7.1.20). Catalysed by adenosine kinase: 107476296.
- AMP <=> Adenine. AMP + Diphosphate <=> Adenine + 5-Phospho-alpha-D-ribose 1-diphosphate (R00190, EC 2.4.2.7). Catalysed by adenine phosphoribosyltransferase: 107461205, 107463321, 107488218, 107495285.
- ATP <=> AMP. ATP + H2O <=> AMP + Diphosphate (R00087, EC 3.6.1.9). Catalysed by ectonucleotide pyrophosphatase/phosphodiesterase family member 1/3: 107479282, 107490102.
- dATP <=> dADP. dATP + Pyruvate <=> dADP + Phosphoenolpyruvate (R01138, EC 2.7.1.40). Catalysed by pyruvate kinase: 107463659, 107466105, 107466704, 107466811, 107476229, 107477539, 107483959, 107487576, 107488662, 107489972, 107491078, 107493777.
- dADP <=> dAMP. ATP + dAMP <=> ADP + dADP (R01547, EC 2.7.4.3). Catalysed by adenylate kinase: 107463615, 107474199, 107477582, 107478433, 107489662, 107493416, 107494855; adenylate kinase: 107458046, 107473651.
- dAMP <=> Deoxyadenosine. dAMP + H2O <=> Deoxyadenosine + Orthophosphate (R02088, EC 3.1.3.5, 3.1.3.89). Catalysed by 5'/3'-nucleotidase: 107461445, 107488538; 5'-deoxynucleotidase: 107459595, 107491263.
- Deoxyadenosine <=> Deoxyinosine. Deoxyadenosine + H2O <=> Deoxyinosine + Ammonia (R02556, EC 3.5.4.4). Catalysed by adenosine deaminase: 107462226, 107472507, 107484461, 107485136.
- Sulfate <=> Adenylyl sulfate. Adenylyl sulfate + H2O <=> AMP + Sulfate (R00531, EC 3.6.2.1). Catalysed by sulfate adenylyltransferase (ADP) / adenylylsulfatase: 107488224.
- Sulfite <=> Sulfate. Sulfite + Oxygen + H2O <=> Sulfate + Hydrogen peroxide (R00533, EC 1.8.3.1). Catalysed by sulfite oxidase: 107495322.
- S-Sulfanylglutathione <=> Sulfite. S-Sulfanylglutathione + Oxygen + H2O <=> Glutathione + Sulfite (R08678, EC 1.13.11.18). Catalysed by sulfur dioxygenase: 107459807.
- L-Methionine <=> Methanethiol. L-Methionine + H2O <=> Methanethiol + Ammonia + 2-Oxobutanoate (R00654, EC 4.4.1.11). Catalysed by methionine-gamma-lyase: 107465931, 107482373.
- L-Methionine <=> 4-Methylthio-2-oxobutanoic acid. L-Methionine + Indolepyruvate <=> 4-Methylthio-2-oxobutanoic acid + L-Tryptophan (R12055, EC 2.6.1.-). Catalysed by aromatic aminotransferase: 107463784.
- Phytyl diphosphate <=> Geranylgeranyl diphosphate. Geranylgeranyl diphosphate + 3 H+ + 3 NADPH <=> Phytyl diphosphate + 3 NADP+ (R02063, EC 1.3.1.83). Catalysed by geranylgeranyl diphosphate/geranylgeranyl-bacteriochlorophyllide a reductase: 107468034, 107492652, 107496713.
- 1-(5'-Phosphoribosyl)-5-amino-4-imidazolecarboxamide <=> 5-Amino-4-imidazolecarboxyamide. 1-(5'-Phosphoribosyl)-5-amino-4-imidazolecarboxamide + Diphosphate <=> 5-Amino-4-imidazolecarboxyamide + 5-Phospho-alpha-D-ribose 1-diphosphate (R04378, EC 2.4.2.7). Catalysed by adenine phosphoribosyltransferase: 107461205, 107463321, 107488218, 107495285.
- IMP <=> Hypoxanthine. IMP + Diphosphate <=> Hypoxanthine + 5-Phospho-alpha-D-ribose 1-diphosphate (R01132, EC 2.4.2.8). Catalysed by hypoxanthine phosphoribosyltransferase: 107467839.
- Dimethylallyl diphosphate <=> tRNA containing 6-isopentenyladenosine. Dimethylallyl diphosphate + tRNA adenine <=> Diphosphate + tRNA containing 6-isopentenyladenosine (R01122, EC 2.5.1.75). Catalysed by tRNA dimethylallyltransferase: 107459856, 107476425.
- Dimethylallyl diphosphate <=> Isopentenyladenosine-5'-triphosphate. Dimethylallyl diphosphate + ATP <=> Isopentenyladenosine-5'-triphosphate + Diphosphate (R08051, EC 2.5.1.112). Catalysed by adenylate dimethylallyltransferase (cytokinin synthase): 107465524, 107467295, 107475868, 107482664, 107486884, 107492736.
- 3-Methyl-2-oxobutanoic acid <=> [Dihydrolipoyllysine-residue (2-methylpropanoyl)transferase] S-(2-methylpropanoyl)dihydrolipoyllysine. 3-Methyl-2-oxobutanoic acid + Enzyme N6-(lipoyl)lysine <=> [Dihydrolipoyllysine-residue (2-methylpropanoyl)transferase] S-(2-methylpropanoyl)dihydrolipoyllysine + CO2 (R01701, EC 1.2.4.4). Catalysed by 2-oxoisovalerate dehydrogenase E1 component subunit alpha: 107458860, 107470471; 2-oxoisovalerate dehydrogenase E1 component subunit beta: 107475051, 107490415.
- 2-Oxobutanoate <=> 2-(alpha-Hydroxypropyl)thiamine diphosphate. 2-Oxobutanoate + Thiamin diphosphate <=> 2-(alpha-Hydroxypropyl)thiamine diphosphate + CO2 (R10996, EC 1.2.4.4). Catalysed by 2-oxoisovalerate dehydrogenase E1 component subunit alpha: 107458860, 107470471; 2-oxoisovalerate dehydrogenase E1 component subunit beta: 107475051, 107490415.
- 2-(alpha-Hydroxypropyl)thiamine diphosphate <=> Enzyme N6-(S-propyldihydrolipoyl)lysine. 2-(alpha-Hydroxypropyl)thiamine diphosphate + Enzyme N6-(lipoyl)lysine <=> Enzyme N6-(S-propyldihydrolipoyl)lysine + Thiamin diphosphate (R10997, EC 1.2.4.4). Catalysed by 2-oxoisovalerate dehydrogenase E1 component subunit alpha: 107458860, 107470471; 2-oxoisovalerate dehydrogenase E1 component subunit beta: 107475051, 107490415.
- (S)-3-Methyl-2-oxopentanoic acid <=> [Dihydrolipoyllysine-residue (2-methylpropanoyl)transferase] S-(2-methylbutanoyl)dihydrolipoyllysine. (S)-3-Methyl-2-oxopentanoic acid + Enzyme N6-(lipoyl)lysine <=> [Dihydrolipoyllysine-residue (2-methylpropanoyl)transferase] S-(2-methylbutanoyl)dihydrolipoyllysine + CO2 (R04225, EC 1.2.4.4). Catalysed by 2-oxoisovalerate dehydrogenase E1 component subunit alpha: 107458860, 107470471; 2-oxoisovalerate dehydrogenase E1 component subunit beta: 107475051, 107490415.
- (S)-2-Methylbutanoyl-CoA <=> [Dihydrolipoyllysine-residue (2-methylpropanoyl)transferase] S-(2-methylbutanoyl)dihydrolipoyllysine. (S)-2-Methylbutanoyl-CoA + Enzyme N6-(dihydrolipoyl)lysine <=> CoA + [Dihydrolipoyllysine-residue (2-methylpropanoyl)transferase] S-(2-methylbutanoyl)dihydrolipoyllysine (R03174, EC 2.3.1.168). Catalysed by 2-oxoisovalerate dehydrogenase E2 component (dihydrolipoyl transacylase): 107463390.
- alpha-D-Glucose <=> D-Fructose (R00878, EC 5.3.1.5). Catalysed by xylose isomerase: 107459858, 107463586, 107479543.
- D-Fructose <=> D-Fructose 6-phosphate. ATP + D-Fructose <=> ADP + D-Fructose 6-phosphate (R00760, EC 2.7.1.1, 2.7.1.4). Catalysed by hexokinase: 107464089, 107477301, 107478574, 107482710, 107488388, 107490326, 107493256; fructokinase: 107457884, 107461466, 107466060, 107466918, 107477135, 107485471, 107491225.
- D-Fructose 1-phosphate <=> Glycerone phosphate. D-Fructose 1-phosphate <=> Glycerone phosphate + D-Glyceraldehyde (R02568, EC 4.1.2.13). Catalysed by fructose-bisphosphate aldolase, class I: 107458442, 107467401, 107476218, 107476624, 107493910, 107496193.
- alpha-D-Glucose <=> beta-D-Glucose (R01602, EC 5.1.3.3). Catalysed by aldose 1-epimerase: 107471199, 107471733, 107486735, 107490633.
- beta-D-Glucose <=> beta-D-Glucose 6-phosphate. ATP + beta-D-Glucose <=> ADP + beta-D-Glucose 6-phosphate (R01600, EC 2.7.1.1). Catalysed by hexokinase: 107464089, 107477301, 107478574, 107482710, 107488388, 107490326, 107493256.
- CTP <=> CMP. CTP + H2O <=> CMP + Diphosphate (R00515, EC 3.6.1.9). Catalysed by ectonucleotide pyrophosphatase/phosphodiesterase family member 1/3: 107479282, 107490102.
- CMP <=> Cytidine. CMP + H2O <=> Cytidine + Orthophosphate (R00511, EC 3.1.3.5, 3.1.3.91). Catalysed by 5'/3'-nucleotidase: 107461445, 107488538; 7-methylguanosine nucleotidase: 107466585.
- Cytidine <=> Uridine. Cytidine + H2O <=> Uridine + Ammonia (R01878, EC 3.5.4.5). Catalysed by cytidine deaminase: 107479631, 107490139.
- Uridine <=> Uracil. Uridine + H2O <=> Uracil + D-Ribose (R01080, EC 3.2.2.3). Catalysed by uridine nucleosidase: 107471916, 107476208, 107493738.
- Malonate <=> Malonyl-CoA. ATP + Malonate + CoA <=> AMP + Diphosphate + Malonyl-CoA (R12300, EC 6.2.1.76, 6.2.1.-). Catalysed by malonyl-CoA/methylmalonyl-CoA synthetase: 107464053.
- Uracil <=> Pseudouridine 5'-phosphate. Uracil + D-Ribose 5-phosphate <=> Pseudouridine 5'-phosphate + H2O (R01055, EC 4.2.1.70). Catalysed by pseudouridylate synthase: 107470977.
- CMP <=> Cytidine. ATP + Cytidine <=> ADP + CMP (R00513, EC 2.7.1.48). Catalysed by uridine kinase: 107459048, 107469099, 107478349, 107489715, 107491253, 107494792, 107496192, 127744831.
- CMP <=> Cytidine. UTP + Cytidine <=> UDP + CMP (R00516). Catalysed by uridine kinase: 107459048, 107469099, 107478349, 107489715, 107491253, 107494792, 107496192, 127744831.
- CMP <=> Cytidine. GTP + Cytidine <=> GDP + CMP (R00517, EC 2.7.1.48). Catalysed by uridine kinase: 107459048, 107469099, 107478349, 107489715, 107491253, 107494792, 107496192, 127744831.
- CMP <=> Cytidine. dATP + Cytidine <=> dADP + CMP (R01548). Catalysed by uridine kinase: 107459048, 107469099, 107478349, 107489715, 107491253, 107494792, 107496192, 127744831.
- CMP <=> Cytidine. dGTP + Cytidine <=> dGDP + CMP (R02091). Catalysed by uridine kinase: 107459048, 107469099, 107478349, 107489715, 107491253, 107494792, 107496192, 127744831.
- CMP <=> Cytidine. dCTP + Cytidine <=> dCDP + CMP (R02371). Catalysed by uridine kinase: 107459048, 107469099, 107478349, 107489715, 107491253, 107494792, 107496192, 127744831.
- CMP <=> Cytidine. dUTP + Cytidine <=> dUDP + CMP (R02372). Catalysed by uridine kinase: 107459048, 107469099, 107478349, 107489715, 107491253, 107494792, 107496192, 127744831.
- CTP <=> CDP. CTP + H2O <=> CDP + Orthophosphate (R00569, EC 3.6.1.5). Catalysed by apyrase: 107489500; apyrase: 107470257, 107470258, 107471930, 107494537.
- CDP <=> CMP. ATP + CMP <=> ADP + CDP (R00512, EC 2.7.4.14). Catalysed by UMP-CMP kinase: 107472543, 107477568, 107494978.
- CDP <=> CMP. CDP + H2O <=> CMP + Orthophosphate (R00514, EC 3.6.1.5). Catalysed by apyrase: 107489500; apyrase: 107470257, 107470258, 107471930, 107494537.
- dCTP <=> dCMP. dCTP + H2O <=> dCMP + Diphosphate (R01668, EC 3.6.1.12). Catalysed by dCTP diphosphatase: 107460276, 107463489, 107468380, 107484717.
- UTP <=> UDP. UTP + H2O <=> UDP + Orthophosphate (R00159, EC 3.6.1.5). Catalysed by apyrase: 107489500; apyrase: 107470257, 107470258, 107471930, 107494537.
- dUDP <=> dUMP. ATP + dUMP <=> ADP + dUDP (R02098, EC 2.7.4.9). Catalysed by dTMP kinase: 107462588, 107475005.
- dUMP <=> dCMP. dCMP + H2O <=> dUMP + Ammonia (R01663, EC 3.5.4.12). Catalysed by dCMP deaminase: 107490777.
- Cadaverine <=> 5-Aminopentanal. Cadaverine + H2O + Oxygen <=> 5-Aminopentanal + Ammonia + Hydrogen peroxide (R06740, EC 1.4.3.21). Catalysed by primary-amine oxidase: 107462776, 107464920, 107466862, 107467072, 107467100, 107477883, 107478926, 107488823.
- (S)-2,3,4,5-Tetrahydropyridine-2-carboxylate <=> L-Pipecolate. L-Pipecolate + Oxygen <=> (S)-2,3,4,5-Tetrahydropyridine-2-carboxylate + Hydrogen peroxide (R02204, EC 1.5.3.7). Catalysed by sarcosine oxidase / L-pipecolate oxidase: 107463083, 107466059.
- L-Serine <=> D-Serine (R00589, EC 5.1.1.18). Catalysed by serine racemase: 107479977.
- L-Serine <=> 5,10-Methylenetetrahydromethanopterin. L-Serine + 5,6,7,8-Tetrahydromethanopterin <=> 5,10-Methylenetetrahydromethanopterin + Glycine + H2O (R09099, EC 2.1.2.1). Catalysed by glycine hydroxymethyltransferase: 107459348, 107460844, 107468159, 107468805, 107480987, 107482294, 107484818, 107487228.
- Chitin <=> N-Acetyl-D-glucosamine. Chitin + H2O <=> N-Acetyl-D-glucosamine + Chitin (R01206, EC 3.2.1.14). Catalysed by chitinase: 107458852, 107458904, 107458912, 107458921, 107459528, 107461405, 107461407, 107464745, 107466806, 107467678, 107467898, 107472789, 107476742, 107478545, 107481159, 107490989, 107491783, 107491976, 107495427; basic endochitinase B: 107476042, 107476050, 107476072, 107477929, 107487419, 127743912, 127745762, 127745765, 127745767.
- Chitin <=> Chitobiose. Chitin + H2O <=> Chitobiose + Chitin (R02334, EC 3.2.1.14). Catalysed by chitinase: 107458852, 107458904, 107458912, 107458921, 107459528, 107461405, 107461407, 107464745, 107466806, 107467678, 107467898, 107472789, 107476742, 107478545, 107481159, 107490989, 107491783, 107491976, 107495427; basic endochitinase B: 107476042, 107476050, 107476072, 107477929, 107487419, 127743912, 127745762, 127745765, 127745767.
- Chitobiose <=> N-Acetyl-D-glucosamine. Chitobiose + H2O <=> 2 N-Acetyl-D-glucosamine (R00022, EC 3.2.1.52). Catalysed by hexosaminidase: 107458886, 107467662, 107486417.
- Uroporphyrinogen I <=> Coproporphyrinogen I. Uroporphyrinogen I <=> Coproporphyrinogen I + 4 CO2 (R04972, EC 4.1.1.37). Catalysed by uroporphyrinogen decarboxylase: 107459867, 107464516, 107496950.
- Protoporphyrin <=> Magnesium protoporphyrin. ATP + Protoporphyrin + Magnesium cation + H2O <=> ADP + Orthophosphate + Magnesium protoporphyrin + 2 H+ (R03877, EC 6.6.1.1). Catalysed by magnesium chelatase subunit H: 107474619; magnesium chelatase subunit D: 107488390; magnesium chelatase subunit I: 107468313, 107480741.
- Magnesium protoporphyrin <=> Magnesium protoporphyrin monomethyl ester. S-Adenosyl-L-methionine + Magnesium protoporphyrin <=> S-Adenosyl-L-homocysteine + Magnesium protoporphyrin monomethyl ester (R04237, EC 2.1.1.11). Catalysed by magnesium-protoporphyrin O-methyltransferase: 107480119.
- Links NADPH + Magnesium protoporphyrin monomethyl ester and NADP+ + Divinylprotochlorophyllide. Magnesium protoporphyrin monomethyl ester + 3 NADPH + 3 H+ + 3 Oxygen <=> Divinylprotochlorophyllide + 3 NADP+ + 5 H2O (R10068, EC 1.14.13.81). Catalysed by magnesium-protoporphyrin IX monomethyl ester (oxidative) cyclase: 107494229.
- Protochlorophyllide <=> Chlorophyllide. Chlorophyllide + NADP+ <=> Protochlorophyllide + NADPH + H+ (R03845, EC 1.3.1.33). Catalysed by protochlorophyllide reductase: 107462599, 107478376.
- Chlorophyllide <=> Chlorophyll a. Chlorophyll a + H2O <=> Chlorophyllide + Phytol (R05618, EC 3.1.1.14). Catalysed by chlorophyllase: 107463645, 107493176.
- Chlorophyllide <=> Chlorophyll a. Chlorophyllide + Phytyl diphosphate <=> Chlorophyll a + Diphosphate (R06284, EC 2.5.1.62). Catalysed by chlorophyll/bacteriochlorophyll a synthase: 107475314, 107484985, 110277958.
- Chlorophyllide <=> 7(1)-Hydroxychlorophyllide a. Chlorophyllide + Oxygen + NADPH + H+ <=> 7(1)-Hydroxychlorophyllide a + H2O + NADP+ (R08203, EC 1.14.13.122). Catalysed by chlorophyllide a oxygenase: 107459116.
- 7(1)-Hydroxychlorophyllide a <=> Chlorophyllide b. 7(1)-Hydroxychlorophyllide a + Oxygen + NADPH + H+ <=> Chlorophyllide b + 2 H2O + NADP+ (R08204, EC 1.14.13.122). Catalysed by chlorophyllide a oxygenase: 107459116.
- 7(1)-Hydroxychlorophyllide a <=> Chlorophyllide b. 7(1)-Hydroxychlorophyllide a + NAD+ <=> Chlorophyllide b + NADH + H+ (R08914, EC 1.1.1.294). Catalysed by chlorophyll(ide) b reductase: 107462812, 107490270.
- 7(1)-Hydroxychlorophyllide a <=> Chlorophyllide b. 7(1)-Hydroxychlorophyllide a + NADP+ <=> Chlorophyllide b + NADPH + H+ (R08915, EC 1.1.1.294). Catalysed by chlorophyll(ide) b reductase: 107462812, 107490270.
- Divinylprotochlorophyllide <=> Protochlorophyllide. Divinylprotochlorophyllide + NADPH + H+ <=> Protochlorophyllide + NADP+ (R06896, EC 1.3.1.75). Catalysed by divinyl chlorophyllide a 8-vinyl-reductase: 107471190.
- Heme <=> Heme O. Heme + H2O + trans,trans-Farnesyl diphosphate <=> Heme O + Diphosphate (R07411, EC 2.5.1.141). Catalysed by heme o synthase: 107467715.
- Heme O <=> Heme A. Heme O + H2O + 2 Acceptor <=> Heme A + 2 Reduced acceptor (R07412, EC 1.17.99.9). Catalysed by heme a synthase: 107475625.
- Heme <=> Biliverdin. Heme + 6 Reduced ferredoxin + 3 Oxygen + 6 H+ <=> Biliverdin + Fe2+ + CO + 6 Oxidized ferredoxin + 3 H2O (R11579, EC 1.14.15.20). Catalysed by heme oxygenase (biliverdin-producing, ferredoxin): 107460027, 107470005, 107483062.
- L-Proline <=> Hydroxyproline. L-Proline + 2-Oxoglutarate + Oxygen <=> Hydroxyproline + Succinate + CO2 (R01252, EC 1.14.11.2). Catalysed by prolyl 4-hydroxylase: 107464724, 107467345, 107467684, 107471083, 107476205, 107479240, 107480886, 107482701, 107487445, 107487631, 107491134, 127743876.
- Hydroxyproline <=> L-1-Pyrroline-3-hydroxy-5-carboxylate. Hydroxyproline + NAD+ <=> L-1-Pyrroline-3-hydroxy-5-carboxylate + NADH + H+ (R03291, EC 1.5.1.2). Catalysed by pyrroline-5-carboxylate reductase: 107492683.
- Hydroxyproline <=> L-1-Pyrroline-3-hydroxy-5-carboxylate. Hydroxyproline + NADP+ <=> L-1-Pyrroline-3-hydroxy-5-carboxylate + NADPH + H+ (R03293, EC 1.5.1.2). Catalysed by pyrroline-5-carboxylate reductase: 107492683.
- alpha-D-Ribose 1-phosphate <=> D-Ribose 5-phosphate (R01057, EC 5.4.2.2). Catalysed by phosphoglucomutase: 107466984, 107491347.
- UMP <=> UTP. UTP + H2O <=> UMP + Diphosphate (R00662, EC 3.6.1.9). Catalysed by ectonucleotide pyrophosphatase/phosphodiesterase family member 1/3: 107479282, 107490102.
- UMP <=> Uridine. UMP + H2O <=> Uridine + Orthophosphate (R00963, EC 3.1.3.5). Catalysed by 5'/3'-nucleotidase: 107461445, 107488538.
- UMP <=> Uracil. UMP + Diphosphate <=> Uracil + 5-Phospho-alpha-D-ribose 1-diphosphate (R00966, EC 2.4.2.9). Catalysed by uracil phosphoribosyltransferase: 107475036.
- UMP <=> Uridine. UTP + Uridine <=> UDP + UMP (R00967). Catalysed by uridine kinase: 107459048, 107469099, 107478349, 107489715, 107491253, 107494792, 107496192, 127744831.
- UMP <=> Uridine. GTP + Uridine <=> GDP + UMP (R00968, EC 2.7.1.48). Catalysed by uridine kinase: 107459048, 107469099, 107478349, 107489715, 107491253, 107494792, 107496192, 127744831.
- UMP <=> Uridine. ITP + Uridine <=> IDP + UMP (R00970). Catalysed by uridine kinase: 107459048, 107469099, 107478349, 107489715, 107491253, 107494792, 107496192, 127744831.
- UMP <=> Uridine. dGTP + Uridine <=> dGDP + UMP (R01880). Catalysed by uridine kinase: 107459048, 107469099, 107478349, 107489715, 107491253, 107494792, 107496192, 127744831.
- UMP <=> Uridine. dTTP + Uridine <=> dTDP + UMP (R02097). Catalysed by uridine kinase: 107459048, 107469099, 107478349, 107489715, 107491253, 107494792, 107496192, 127744831.
- UMP <=> Uridine. dCTP + Uridine <=> dCDP + UMP (R02327). Catalysed by uridine kinase: 107459048, 107469099, 107478349, 107489715, 107491253, 107494792, 107496192, 127744831.
- UMP <=> Uridine. dUTP + Uridine <=> dUDP + UMP (R02332). Catalysed by uridine kinase: 107459048, 107469099, 107478349, 107489715, 107491253, 107494792, 107496192, 127744831.
- Riboflavin <=> FMN. FMN + H2O <=> Riboflavin + Orthophosphate (R00548, EC 3.1.3.102, 3.1.3.2). Catalysed by tartrate-resistant acid phosphatase type 5: 107481609, 107481949, 107482050, 107490540; FMN hydrolase / 5-amino-6-(5-phospho-D-ribitylamino)uracil phosphatase: 107465158, 107478466, 107485933; riboflavin kinase / FMN hydrolase: 107462474, 107480632.
- FAD <=> FMN. FAD + H2O <=> AMP + FMN (R00160, EC 3.6.1.18, 3.6.1.9). Catalysed by ectonucleotide pyrophosphatase/phosphodiesterase family member 1/3: 107479282, 107490102; ADP-ribose/FAD diphosphatase: 107464793, 107492889.
- Thiamin diphosphate <=> Thiamin monophosphate. Thiamin diphosphate + H2O <=> Thiamin monophosphate + Orthophosphate (R00615, EC 3.6.1.15, 3.6.1.-). Catalysed by nucleoside-triphosphatase: 107487404; ribosome biogenesis GTPase / thiamine phosphate phosphatase: 107468887.
- Thiamin diphosphate <=> Thiamin triphosphate. Thiamin diphosphate + ADP <=> Thiamin triphosphate + AMP (R11319, EC 2.7.4.3). Catalysed by adenylate kinase: 107463615, 107474199, 107477582, 107478433, 107489662, 107493416, 107494855.
- 1-Phosphatidyl-D-myo-inositol <=> Inositol 1-phosphate. 1-Phosphatidyl-D-myo-inositol + H2O <=> Inositol 1-phosphate + 1,2-Diacyl-sn-glycerol (R03332, EC 3.1.4.11, 3.1.4.3). Catalysed by phospholipase C: 107463585, 107464470, 107464507, 107482496, 107492126; phosphatidylinositol phospholipase C, delta: 107457672, 107457704, 107457717, 107458352, 107458360, 107469474, 107469481, 107469492.
- Inositol 1-phosphate <=> myo-Inositol. Inositol 1-phosphate + H2O <=> myo-Inositol + Orthophosphate (R01185, EC 3.1.3.25). Catalysed by myo-inositol-1(or 4)-monophosphatase: 107478431; inositol-phosphate phosphatase / L-galactose 1-phosphate phosphatase: 107466189, 107482925; inositol-phosphate phosphatase / L-galactose 1-phosphate phosphatase / histidinol-phosphatase: 107459071, 107459873.
- myo-Inositol + CDP-diacylglycerol <=> 1-Phosphatidyl-D-myo-inositol. CDP-diacylglycerol + myo-Inositol <=> CMP + 1-Phosphatidyl-D-myo-inositol (R01802, EC 2.7.8.11). Catalysed by CDP-diacylglycerol--inositol 3-phosphatidyltransferase: 107476576, 107482072.
- 1-Phosphatidyl-D-myo-inositol <=> 1-Phosphatidyl-1D-myo-inositol 3-phosphate. ATP + 1-Phosphatidyl-D-myo-inositol <=> ADP + 1-Phosphatidyl-1D-myo-inositol 3-phosphate (R03362, EC 2.7.1.137). Catalysed by phosphatidylinositol 3-kinase: 107488788.
- 1-Phosphatidyl-D-myo-inositol <=> 1-Phosphatidyl-1D-myo-inositol 3-phosphate. 1-Phosphatidyl-1D-myo-inositol 3-phosphate + H2O <=> 1-Phosphatidyl-D-myo-inositol + Orthophosphate (R03363, EC 3.1.3.67). Catalysed by phosphatidylinositol-3,4,5-trisphosphate 3-phosphatase and dual-specificity protein phosphatase PTEN: 107467404, 107486379, 107487733.
- 1-Phosphatidyl-D-myo-inositol <=> 1-Phosphatidyl-1D-myo-inositol 4-phosphate. 1-Phosphatidyl-1D-myo-inositol 4-phosphate + H2O <=> 1-Phosphatidyl-D-myo-inositol + Orthophosphate (R11680, EC 3.1.3.-). Catalysed by phosphatidylinositol 4-phosphatase: 107478767, 107487408, 127746569.
- (GlcN)1 (Ino(acyl)-P)1 (Man)4 (EtN)1 (P)1 <=> (GlcN)1 (Ino(acyl)-P)1 (Man)4 (EtN)2 (P)2. Phosphatidylethanolamine + G00140 <=> 1,2-Diacyl-sn-glycerol + G00141 (R05923, EC 2.7.-.-). Catalysed by GPI ethanolamine phosphate transferase 3 subunit O: 107470417.
- (GlcN)1 (Ino(acyl)-P)1 (Man)4 (EtN)2 (P)2 <=> (GlcN)1 (Ino(acyl)-P)1 (Man)4 (EtN)3 (P)3. Phosphatidylethanolamine + G00141 <=> 1,2-Diacyl-sn-glycerol + G00151 (R05924, EC 2.7.-.-). Catalysed by ethanolamine phosphate transferase 2 subunit G: 107487262.
- Menaquinone <=> Menaquinol. Menaquinone + H+ + NADH <=> Menaquinol + NAD+ (R02964, EC 1.6.5.2). Catalysed by NAD(P)H dehydrogenase (quinone): 107458378, 107462427, 107463322, 107468662, 107476700, 107478335, 107478364, 107478373, 107480614, 107487878, 107488901.
- 2-Polyprenyl-6-methoxyphenol <=> 2-Polyprenyl-6-methoxy-1,4-benzoquinone. 2-Polyprenyl-6-methoxyphenol + Oxygen <=> 2-Polyprenyl-6-methoxy-1,4-benzoquinone + H2O (R08773, EC 1.14.13.-). Catalysed by 4-hydroxy-3-polyprenylbenzoate 5-hydroxylase / 2-methoxy-6-polyprenylphenol 4-hydroxylase: 107484535, 107485197.
- 2-Polyprenyl-6-methoxy-1,4-benzoquinone <=> 2-Polyprenyl-3-methyl-6-methoxy-1,4-benzoquinone. 2-Polyprenyl-6-methoxy-1,4-benzoquinone + S-Adenosyl-L-methionine <=> 2-Polyprenyl-3-methyl-6-methoxy-1,4-benzoquinone + S-Adenosyl-L-homocysteine (R08774). Catalysed by 2-methoxy-6-polyprenyl-1,4-benzoquinol methylase: 107463813.
- L-Homocysteine <=> L-Methionine. S-Methyl-L-methionine + L-Homocysteine <=> 2 L-Methionine (R11063, EC 2.1.1.10). Catalysed by homocysteine S-methyltransferase: 107467014, 107493005.
- UDP-N-acetylmuramoyl-L-alanyl-D-glutamyl-6-carboxy-L-lysyl-D-alanyl-D-alanine <=> Undecaprenyl-diphospho-N-acetylmuramoyl-L-alanyl-D-glutamyl-meso-2,6-diaminopimeloyl-D-alanyl-D-alanine. UDP-N-acetylmuramoyl-L-alanyl-D-glutamyl-6-carboxy-L-lysyl-D-alanyl-D-alanine + di-trans,poly-cis-Undecaprenyl phosphate <=> UMP + Undecaprenyl-diphospho-N-acetylmuramoyl-L-alanyl-D-glutamyl-meso-2,6-diaminopimeloyl-D-alanyl-D-alanine (R05630, EC 2.7.8.13). Catalysed by phospho-N-acetylmuramoyl-pentapeptide-transferase: 107468173.
- Undecaprenyl-diphospho-N-acetylmuramoyl-L-alanyl-D-glutamyl-meso-2,6-diaminopimeloyl-D-alanyl-D-alanine <=> Undecaprenyl-diphospho-N-acetylmuramoyl-(N-acetylglucosamine)-L-alanyl-D-glutamyl-meso-2,6-diaminopimeloyl-D-alanyl-D-alanine. Undecaprenyl-diphospho-N-acetylmuramoyl-L-alanyl-D-glutamyl-meso-2,6-diaminopimeloyl-D-alanyl-D-alanine + UDP-N-acetyl-alpha-D-glucosamine <=> Undecaprenyl-diphospho-N-acetylmuramoyl-(N-acetylglucosamine)-L-alanyl-D-glutamyl-meso-2,6-diaminopimeloyl-D-alanyl-D-alanine + UDP (R05032, EC 2.4.1.227). Catalysed by UDP-N-acetylglucosamine--N-acetylmuramyl-(pentapeptide) pyrophosphoryl-undecaprenol N-acetylglucosamine transferase: 107481918.
- UDP-glucose <=> D-Glucose 1-phosphate. UDP-glucose + H2O <=> UMP + D-Glucose 1-phosphate (R00287, EC 3.6.1.9). Catalysed by ectonucleotide pyrophosphatase/phosphodiesterase family member 1/3: 107479282, 107490102.
- Sucrose <=> D-Glucose + D-Fructose. Sucrose + H2O <=> D-Fructose + D-Glucose (R00801, EC 3.2.1.20, 3.2.1.26). Catalysed by alpha-glucosidase: 107483260, 107483710; beta-fructofuranosidase: 107461545, 107464475, 107464531, 107476186, 107477561, 107487035, 107488214, 107494002.
- alpha,alpha-Trehalose <=> D-Glucose. alpha,alpha-Trehalose + H2O <=> 2 D-Glucose (R00010, EC 3.2.1.28). Catalysed by alpha,alpha-trehalase: 107486508.
- UDP-glucose <=> Sucrose. UDP-glucose + D-Fructose <=> UDP + Sucrose (R00806, EC 2.4.1.13). Catalysed by sucrose synthase: 107479418, 107481015, 107490724, 107492465, 107496082.
- UDP-glucose <=> alpha,alpha'-Trehalose 6-phosphate. UDP-glucose + alpha-D-Glucose 6-phosphate <=> UDP + alpha,alpha'-Trehalose 6-phosphate (R02737, EC 2.4.1.15). Catalysed by trehalose 6-phosphate synthase/phosphatase: 107459705, 107459739, 107467382, 107478017, 107481307, 107481444, 107482140, 107488763, 107491381.
- alpha,alpha'-Trehalose 6-phosphate <=> alpha,alpha-Trehalose. alpha,alpha'-Trehalose 6-phosphate + H2O <=> alpha,alpha-Trehalose + Orthophosphate (R02778, EC 3.1.3.12). Catalysed by trehalose 6-phosphate phosphatase: 107459108, 107460571, 107460850, 107463364, 107469164, 107480515, 107488215, 107495597; trehalose 6-phosphate synthase/phosphatase: 107459705, 107459739, 107467382, 107478017, 107481307, 107481444, 107482140, 107488763, 107491381.
- Cellobiose <=> D-Glucose. Cellobiose + H2O <=> 2 D-Glucose (R00306, EC 3.2.1.21). Catalysed by beta-glucosidase: 107461460, 107462803, 107463056, 107471459, 107476779, 107476780, 107478272, 107481490, 110272385; beta-glucosidase: 107458393, 107471616, 107471877, 107483144, 107493558, 107494462, 107496733; beta-glucosidase: 107466829, 107467282, 107482630, 107482632, 107490671.
- Cellulose <=> Cellodextrin. Cellulose + H2O <=> Cellulose + Cellodextrin (R11307, EC 3.2.1.4). Catalysed by endoglucanase: 107460538, 107461274, 107465752, 107470623, 107475520, 107475982, 107476625, 107477188, 107477615, 107479765, 107480555, 107481482, 107482581, 107483005, 107484956, 107486294, 107491510, 107492467, 110280597, 127739610.
- Cellodextrin <=> Cellobiose. Cellodextrin + (n-2) H2O <=> (n-2) D-Glucose + Cellobiose (R02887, EC 3.2.1.21). Catalysed by beta-glucosidase: 107461460, 107462803, 107463056, 107471459, 107476779, 107476780, 107478272, 107481490, 110272385; beta-glucosidase: 107458393, 107471616, 107471877, 107483144, 107493558, 107494462, 107496733; beta-glucosidase: 107466829, 107467282, 107482630, 107482632, 107490671.
- Cellodextrin <=> Cellobiose (R11308, EC 3.2.1.4). Catalysed by endoglucanase: 107460538, 107461274, 107465752, 107470623, 107475520, 107475982, 107476625, 107477188, 107477615, 107479765, 107480555, 107481482, 107482581, 107483005, 107484956, 107486294, 107491510, 107492467, 110280597, 127739610.
- 1,3-beta-D-Glucan <=> D-Glucose. 1,3-beta-D-Glucan + H2O <=> D-Glucose + 1,3-beta-D-Glucan (R00308, EC 3.2.1.39). Catalysed by glucan endo-1,3-beta-glucosidase 1/2/3: 107457889, 107466602, 107481045, 107481470, 107482989; glucan endo-1,3-beta-glucosidase 4: 107482262, 107482787; glucan endo-1,3-beta-glucosidase 5/6: 107463048, 107495349.
- beta-D-Glucoside <=> D-Glucose. beta-D-Glucoside + H2O <=> D-Glucose + ROH (R03527, EC 3.2.1.21). Catalysed by beta-glucosidase: 107461460, 107462803, 107463056, 107471459, 107476779, 107476780, 107478272, 107481490, 110272385; beta-glucosidase: 107458393, 107471616, 107471877, 107483144, 107493558, 107494462, 107496733; beta-glucosidase: 107466829, 107467282, 107482630, 107482632, 107490671.
- UDP-glucuronate <=> UDP-apiose. UDP-glucuronate <=> UDP-apiose + CO2 (R01386). Catalysed by UDP-apiose/xylose synthase: 127744268.
- D-Glucuronolactone <=> D-Glucarate. D-Glucuronolactone + NAD+ + 2 H2O <=> D-Glucarate + NADH + H+ (R02957, EC 1.2.1.3). Catalysed by aldehyde dehydrogenase (NAD+): 107460296, 107460705, 107461375, 107463230, 107476800, 107478472, 107479501, 107480197, 107481311, 107490801, 107492283; aldehyde dehydrogenase family 7 member A1: 107479115.
- O-Succinyl-L-homoserine <=> 2-Oxobutanoate. O-Succinyl-L-homoserine + H2O <=> 2-Oxobutanoate + Succinate + Ammonia (R00999, EC 2.5.1.48). Catalysed by cystathionine gamma-synthase: 107471195, 107486697.
- O-Succinyl-L-homoserine <=> L-Homocysteine. O-Succinyl-L-homoserine + Hydrogen sulfide <=> L-Homocysteine + Succinate (R01288, EC 2.5.1.48). Catalysed by cystathionine gamma-synthase: 107471195, 107486697.
- (GlcNAc)3 (LFuc)1 (Man)3 (Asn)1 <=> (GlcNAc)3 (LFuc)2 (Man)3. GDP-L-fucose + G10770 <=> GDP + G05477 (R11318, EC 2.4.1.214). Catalysed by glycoprotein 3-alpha-L-fucosyltransferase: 107469717.
- (GlcNAc)4 (Man)3 (Asn)1 <=> (GlcNAc)4 (Man)3 (Xyl)1 (Asn)1. UDP-D-xylose + G00015 <=> UDP + G00179 (R06016, EC 2.4.2.38). Catalysed by glycoprotein 2-beta-D-xylosyltransferase: 107465751.
- (GlcNAc)4 (Man)3 (Xyl)1 (Asn)1 <=> (GlcNAc)4 (LFuc)1 (Man)3 (Xyl)1 (Asn)1. GDP-L-fucose + G00179 <=> GDP + G13056 (R09318, EC 2.4.1.214). Catalysed by glycoprotein 3-alpha-L-fucosyltransferase: 107469717.
- Indole-3-acetaldehyde <=> Indole-3-acetate. Indole-3-acetaldehyde + NAD+ + H2O <=> Indole-3-acetate + NADH + H+ (R02678, EC 1.2.1.3). Catalysed by aldehyde dehydrogenase (NAD+): 107460296, 107460705, 107461375, 107463230, 107476800, 107478472, 107479501, 107480197, 107481311, 107490801, 107492283; aldehyde dehydrogenase family 7 member A1: 107479115.
- Indolepyruvate <=> Indole-3-acetate. Indolepyruvate + NADPH + H+ + Oxygen <=> Indole-3-acetate + NADP+ + H2O + CO2 (R10181, EC 1.14.13.168). Catalysed by indole-3-pyruvate monooxygenase: 107459322, 107460555, 107460556, 107460674, 107470992, 107473979, 107474472, 107478679, 107490266, 107491663, 107492527, 107492528, 107495149, 107495250, 107495468.
- (Indol-3-yl)acetamide <=> Indole-3-acetate. (Indol-3-yl)acetamide + H2O <=> Indole-3-acetate + Ammonia (R03096, EC 3.5.1.4). Catalysed by amidase: 107465415, 107476539, 107477498, 107477501, 107482322, 107482323, 110272448.
- Indolylmethylthiohydroximate <=> Indolylmethyl-desulfoglucosinolate. Indolylmethylthiohydroximate + UDP-glucose <=> Indolylmethyl-desulfoglucosinolate + UDP (R08164, EC 2.4.1.195). Catalysed by N-hydroxythioamide S-beta-glucosyltransferase: 107488943, 107491373.
- L-Tryptophan <=> Indolepyruvate. L-Tryptophan + Pyruvate <=> Indolepyruvate + L-Alanine (R10180, EC 2.6.1.99). Catalysed by L-tryptophan---pyruvate aminotransferase: 107478928, 107481141, 107488755, 107491447.
- 3,4-Dihydroxy-L-phenylalanine <=> L-Tyrosine. Oxygen + 2 L-Tyrosine <=> 2 3,4-Dihydroxy-L-phenylalanine (R00031, EC 1.10.3.1). Catalysed by polyphenol oxidase: 107468533, 107468534, 107480666, 107480670, 107481254, 107486088, 107486089.

Name of this pathway: Metabolic pathways - Arachis duranensis
KEGG pathway adu01100
